Unassigned in Mycobacterium fortuitum subsp. fortuitum DSM 46621
Subsystem of AGORA 1.03 Mycobacterium fortuitum subsp. fortuitum DSM 46621, a genome-scale metabolic model of Mycobacterium fortuitum subsp. fortuitum DSM 46621. It holds 6 reactions and 24 genes.

- ATP + proton + propionate -> Propinol adenylate + Diphosphate in the cytosol. Propanoate:CoA ligase (AMP-forming) irreversible, encoded by g.25575.CDS.4591 or g.25575.CDS.5100 or g.25575.CDS.3621.
- Propinol adenylate + Coenzyme A <-> AMP + proton + Propanoyl-CoA in the cytosol. Propinol Adenylate:Coa Ligase (AMP-Forming) Ec:6.2.1.17 Ec:6.2.1.1, encoded by g.25575.CDS.4591 or g.25575.CDS.3621 or g.25575.CDS.5100.
- D-Glyceraldehyde + Water + Nicotinamide adenine dinucleotide <-> D-glycerate + 2 proton + Nicotinamide adenine dinucleotide - reduced in the cytosol. D-Glyceraldehyde:NAD+ Oxidoreductase Ec:1.2.1.3, encoded by g.25575.CDS.5464 or g.25575.CDS.2874 or g.25575.CDS.5244 or g.25575.CDS.472 or g.25575.CDS.483 or g.25575.CDS.481 or g.25575.CDS.1653 or g.25575.CDS.471 or g.25575.CDS.3968 or g.25575.CDS.1581 or g.25575.CDS.1102 or g.25575.CDS.338 or g.25575.CDS.3122 or g.25575.CDS.3027 or g.25575.CDS.4234 or g.25575.CDS.5724 or g.25575.CDS.5177 or g.25575.CDS.1200 or g.25575.CDS.764.
- ATP + D-glycerate -> 3-Phospho-D-glycerate + ADP + proton in the cytosol. ATP:(R)-Glycerate 3-Phosphotransferase Ec:2.7.1.31, encoded by g.25575.CDS.3216.
- Isocitrate + Nicotinamide adenine dinucleotide phosphate <-> oxalatosuccinate(3-) + proton + Nicotinamide adenine dinucleotide phosphate - reduced in the cytosol. Isocitrate:NADP+ Oxidoreductase (Decarboxylating) Ec:1.1.1.42, encoded by g.25575.CDS.2333.
- oxalatosuccinate(3-) + proton -> 2-Oxoglutarate + carbon dioxide in the cytosol. Oxalosuccinate:NADP+ Oxidoreductase (Decarboxylating) Ec:1.1.1.42, encoded by g.25575.CDS.2333.